One subsystem of AGORA2 Escherichia coli 2851500, a genome-scale metabolic model of Escherichia coli 2851500, version 2.01: 9 reactions and 19 genes.

reaction | equation | compartment | EC | gene rule | PMID
N-acetylglutamate synthase | Acetyl-CoA + L-glutamate => N-acetyl-L-glutamate(2-) + CoA + H+ | cytosol | 2.3.1.1 | 1116128.3.3202_1.peg | -
Acetylornithine deacetylase, reversible | N(2)-acetyl-L-ornithine + H2O <=> Acetate + Ornithine | cytosol | 3.5.1.14, 3.5.1.16 | 1116128.3.1562_14.peg or 1116128.3.2007_10.peg or 1116128.3.3016_14.peg or 1116128.3.3017_14.peg or 1116128.3.3869_8.peg | -
Glycine Amidinotransferase, Cytosolic | L-arginine + Glycine <=> guanidinoacetic acid + Ornithine | cytosol | 2.1.4.1 | EC2851500_RS05530 or EC2851500_RS23300 or WP_024172002.1 or EC2851500_RS01075 | -
ornithine carbamoyltransferase | Carbamoyl phosphate + Ornithine <=> L-citrulline + H+ + phosphate | cytosol | 2.1.3.3 | 1116128.3.4873_21.peg | -
Ornithine Decarboxylase | H+ + Ornithine => CO2 + Putrescine | cytosol | 4.1.1.17 | (EC2851500_RS17315 or EC2851500_RS04550 or WP_001709234.1) or (WP_001120707.1 or EC2851500_RS16565) | -
Spermidine Synthase | S-Adenosylmethioninamine + Putrescine => 5-Methylthioadenosine + H+ + Spermidine | cytosol | 2.5.1.16 | EC2851500_RS01655 | -
N-acetyl-g-glutamyl-phosphate reductase | 2-acetamido-5-oxopentanoate + NADP+ + phosphate <=> N-acetyl-L-gamma-glutamyl phosphate(3-) + H+ + NADPH | cytosol | 1.2.1.38 | 1116128.3.4551.peg | -
L-Glutamate 5-Semialdehyde Dehydratase (Spontaneous) | L-Glutamate 5-semialdehyde => 1-Pyrroline-5-carboxylate + H2O + H+ | cytosol | - | - | -
L-Glutamine:Pyruvate Aminotransferase | L-glutamine + Pyruvate => 2-oxoglutaramate + L-alanine | cytosol | 2.6.1.15 | WP_001713303.1 | -

Genes: 1116128.3.3202_1.peg, 1116128.3.1562_14.peg, 1116128.3.2007_10.peg, 1116128.3.3016_14.peg, 1116128.3.3017_14.peg, 1116128.3.3869_8.peg, 1116128.3.4551.peg, EC2851500_RS05530, EC2851500_RS23300, WP_024172002.1, EC2851500_RS01075, 1116128.3.4873_21.peg, EC2851500_RS17315, EC2851500_RS04550, WP_001709234.1, WP_001120707.1, EC2851500_RS16565, EC2851500_RS01655, WP_001713303.1

Subsystem: Urea cycle